Pentose phosphate pathway in Salmonella enterica subsp enterica serovar Dublin str UC16
Subsystem of AGORA2 Salmonella enterica subsp enterica serovar Dublin str UC16, a genome-scale metabolic model of Salmonella enterica subsp enterica serovar Dublin str UC16, version 2.01. It holds 33 reactions and 46 genes.

1. 5-dehydro-D-gluconate reductase, EC 1.1.1.69
   5-Dehydro-D-gluconate + H+ + NADPH <-> D-gluconate + NADP+  (cytosol)
   Genes: A670_RS31360 or WP_072104000.1
   MetaNetX MNXR7181

2. D-Glucono-1,5-lactone lactonohydrolase, EC 3.1.1.17
   Gluconolactone + H2O <-> D-gluconate + H+  (cytosol)
   Genes: WP_000210984.1
   MetaNetX MNXR5689

3. Gluconate dehydratase, EC 4.2.1.39
   D-gluconate -> 2-Dehydro-3-deoxy-D-gluconate + H2O  (cytosol)
   Genes: WP_001273723.1 or A670_RS23270
   MetaNetX MNXR7637

4. gluconokinase, EC 2.7.1.12
   ATP + D-gluconate -> 6-Phospho-D-gluconate + ADP + H+  (cytosol)
   Genes: (WP_000108344.1 or A670_RS18320 or A670_RS14645) or (A670_RS18320 or A670_RS14645 or WP_000108344.1)
   Rhea 19436; KEGG R01737; MetaNetX MNXR100390

5. 6-phosphogluconate dehydratase, EC 4.2.1.12
   6-Phospho-D-gluconate -> 2-Dehydro-3-deoxy-D-gluconate 6-phosphate + H2O  (cytosol)
   Genes: 1192688.3.1397_2.peg
   MetaNetX MNXR1874

6. 2-dehydro-3-deoxy-phosphogluconate aldolase, EC 4.1.2.14
   2-Dehydro-3-deoxy-D-gluconate 6-phosphate -> Glyceraldehyde 3-phosphate + Pyruvate  (cytosol)

7. Transaldolase, EC 2.2.1.2
   Glyceraldehyde 3-phosphate + Sedoheptulose 7-phosphate <-> D-Erythrose 4-phosphate + D-Fructose 6-phosphate  (cytosol)
   Genes: 1192688.3.2942_41.peg or 1192688.3.3563_41.peg
   KEGG R01827; MetaNetX MNXR104715

8. Sedoheptulose 1,7-bisphosphate D-glyceraldehyde-3-phosphate-lyase, EC 4.1.2.13
   Sedoheptulose 1,7-bisphosphate <-> Dihydroxyacetone phosphate + D-Erythrose 4-phosphate  (cytosol)
   Genes: A670_RS19095 or A670_RS20595
   MetaNetX MNXR2186

9. Transketolase, EC 2.2.1.1
   D-Erythrose 4-phosphate + D-xylulose 5-phosphate(2-) <-> D-Fructose 6-phosphate + Glyceraldehyde 3-phosphate  (cytosol)
   Genes: 1192688.3.1835_42.peg or 1192688.3.2943_42.peg or 1192688.3.4889_43.peg or 1192688.3.4890_44.peg
   KEGG R01830; MetaNetX MNXR104869

10. D-xylulose-5-phosphate:thiamin diphosphate glycolaldehydetransferase
   H+ + Thiamine diphosphate + D-xylulose 5-phosphate(2-) <-> alpha,beta-Dihydroxyethyl-ThDP + Glyceraldehyde 3-phosphate  (cytosol)
   Genes: WP_000006777.1

11. Transketolase, EC 2.2.1.1
   alpha-D-Ribose 5-phosphate + D-xylulose 5-phosphate(2-) <-> Glyceraldehyde 3-phosphate + Sedoheptulose 7-phosphate  (cytosol)
   Genes: 1192688.3.1835_42.peg or 1192688.3.2943_42.peg or 1192688.3.4889_43.peg or 1192688.3.4890_44.peg
   MetaNetX MNXR104868

12. ATPSedoheptulose 7-phosphate 1-phosphotransferase, EC 2.7.1.11
   ATP + Sedoheptulose 7-phosphate -> ADP + H+ + Sedoheptulose 1,7-bisphosphate  (cytosol)
   Genes: A670_RS09500
   MetaNetX MNXR4174

13. Phosphogluconate Dehydrogenase, EC 1.1.1.351, 1.1.1.44
   6-Phospho-D-gluconate + NADP+ -> CO2 + NADPH + D-ribulose 5-phosphate(2-)  (cytosol)
   Genes: 1192688.3.2026_18.peg
   Rhea 10119; KEGG R01528; MetaNetX MNXR100389

14. Ribulose 5-Phosphate 3-Epimerase, EC 5.1.3.1
   D-ribulose 5-phosphate(2-) <-> D-xylulose 5-phosphate(2-)  (cytosol)
   Genes: (A670_RS24625 or A670_RS09045 or WP_000816284.1) or (WP_000973709.1 or A670_RS20385)
   KEGG R01529; MetaNetX MNXR104083

15. Ribose-5-Phosphate Isomerase, EC 5.3.1.6
   alpha-D-Ribose 5-phosphate <-> D-ribulose 5-phosphate(2-)  (cytosol)
   MetaNetX MNXR104084

16. Deoxyribokinase, EC 2.7.1.15
   ATP + 2-deoxy-D-ribose -> 2-deoxy-D-ribose 5-phosphate(2-) + ADP + H+  (cytosol)
   Genes: WP_001575213.1 or WP_000350272.1 or A670_RS25085 or A670_RS25345 or WP_000844728.1
   Rhea 30874; KEGG R02750; MetaNetX MNXR97781

17. Deoxyribose-Phosphate Aldolase, EC 4.1.2.4
   2-deoxy-D-ribose 5-phosphate(2-) -> Acetaldehyde + Glyceraldehyde 3-phosphate  (cytosol)
   Rhea 12824; KEGG R01066; MetaNetX MNXR97787

18. 2-Deoxy-D-Ribose 1-Phosphate 1, 5-Phosphomutase Ec:5.4.2.7
   2-Deoxy-D-ribose 1-phosphate <-> 2-deoxy-D-ribose 5-phosphate(2-)  (cytosol)
   Genes: (A670_RS08840 or WP_000816456.1) or A670_RS17700
   MetaNetX MNXR4396

19. beta-D-Glucose-6-phosphateNADP+ 1-oxoreductase, EC 1.1.1.49
   beta-D-glucose 6-phosphate + NADP+ <-> 6-phospho-D-glucono-1,5-lactone + H+ + NADPH  (cytosol)
   Genes: 1192688.3.1396_46.peg
   MetaNetX MNXR2456

20. 6-Phosphogluconolactonase, EC 3.1.1.31
   6-phospho-D-glucono-1,5-lactone + H2O -> 6-Phospho-D-gluconate + H+  (cytosol)
   Genes: 1192688.3.2512_32.peg
   Rhea 12559; KEGG R02035; MetaNetX MNXR102539

21. glucose 6-phosphate dehydrogenase
   D-Glucose 6-phosphate + NADP+ -> 6-phospho-D-glucono-1,5-lactone + H+ + NADPH  (cytosol)
   Genes: 1192688.3.1396_46.peg

22. Glucose dehydrogenase (ubiquinone-8 as acceptor), periplasmatic
   D-glucose [periplasm] + H2O [periplasm] + Ubiquinone-8 [cytosol] -> D-gluconate [periplasm] + H+ [periplasm] + Ubiquinol-8 [cytosol]

23. beta-D-Glucose:quinone 1-oxoreductase (menaquinone)
   beta D-glucose + Menaquinone 8 <-> Gluconolactone + Menaquinol 8  (cytosol)
   Genes: 1192688.3.1982_17.peg or 1192688.3.3334_17.peg

24. beta-D-Glucose:quinone 1-oxoreductase (ubiquinone), irreversible
   beta D-glucose + Ubiquinone-8 -> Gluconolactone + Ubiquinol-8  (cytosol)
   Genes: 1192688.3.1982_17.peg or 1192688.3.3334_17.peg

25. ATP:Sedoheptulose 1-Phosphotransferase, EC 2.7.1.3
   Sedoheptulose + ATP <-> Sedoheptulose 1-phosphate + ADP + H+  (cytosol)
   Genes: A670_RS10015
   KEGG R03819

26. L-idonate 5-dehydrogenase, EC 1.1.1.264
   5-Dehydro-D-gluconate + H+ + NADH <-> L-Idonate + NAD+  (cytosol)
   Genes: (A670_RS31365 or WP_000453348.1) or (WP_000453348.1 or A670_RS31365)
   MetaNetX MNXR21918

27. L-indonate 5-dehydrogenase (NADP), EC 1.1.1.264
   5-Dehydro-D-gluconate + H+ + NADPH -> L-Idonate + NADP+  (cytosol)
   Genes: (WP_000453348.1 or A670_RS31365) or (A670_RS31365 or WP_000453348.1)
   MetaNetX MNXR6719

28. Phosphopentomutase, EC 5.4.2.-, 5.4.2.2, 5.4.2.7
   alpha-D-Ribose 1-phosphate <-> alpha-D-Ribose 5-phosphate  (cytosol)
   Genes: (A670_RS08840 or WP_000816456.1) or A670_RS17700
   MetaNetX MNXR103115

29. Phosphoribosylpyrophosphate Synthetase, EC 2.7.6.1
   ATP + alpha-D-Ribose 5-phosphate <-> AMP + H+ + 5-Phospho-alpha-D-ribose 1-diphosphate  (cytosol)
   Genes: (WP_001518537.1 or A670_RS25975) or WP_000226838.1
   MetaNetX MNXR103215

30. Ribokinase, EC 2.7.1.15
   ATP + D-ribose -> ADP + H+ + alpha-D-Ribose 5-phosphate  (cytosol)
   Genes: WP_001575213.1 or WP_000844728.1 or WP_000350272.1 or A670_RS25085 or A670_RS25345
   MetaNetX MNXR103431

31. D-Ribulokinase, EC 2.7.1.47
   ATP + D-ribulose -> ADP + H+ + D-ribulose 5-phosphate(2-)  (cytosol)
   Genes: A670_RS20625 or WP_001182156.1

32. L-ribulokinase (L-ribulose), EC 2.7.1.16
   ATP + L-Ribulose -> ADP + H+ + L-Ribulose 5-phosphate  (cytosol)
   MetaNetX MNXR5448

33. Xylulokinase, EC 2.7.1.17
   ATP + D-xylulose -> ADP + H+ + D-xylulose 5-phosphate(2-)  (cytosol)
   Genes: A670_RS23080
   KEGG R01639; MetaNetX MNXR105255